One subsystem of AGORA2 Pseudomonas aeruginosa DK2, a genome-scale metabolic model of Pseudomonas aeruginosa DK2, version 2.01: 21 reactions and 36 genes.
Reactions are grouped by the subsystem they have in other AGORA2 strains.

- L-Arogenate + proton -> Carbon dioxide + Water + L-phenylalanine in the cytoplasm. L-Arogenate hydro-lyase (EC 4.2.1.51), encoded by 1093787.3.1421_13_12.peg. MetaNetX MNXR8552.
- O2 + L-phenylalanine + 5,6,7,8-tetrahydrobiopterin -> 6,7-dihydrobiopterin + Water + L-tyrosine in the cytoplasm. L-Phenylalanine,tetrahydrobiopterin:oxygen oxidoreductase (EC 1.14.16.1), encoded by WP_003114241.1 or PADK2_RS21290. MetaNetX MNXR83662.
- 2-Oxoglutarate + L-phenylalanine <-> L-glutamate + keto-phenylpyruvate in the cytoplasm. Phenylalanine Transaminase (EC 2.6.1.1, 2.6.1.42, 2.6.1.5, 2.6.1.57, 2.6.1.58, 2.6.1.9), encoded by 1093787.3.1765_16.peg or 1093787.3.3139_21.peg or 1093787.3.4700_20.peg or 1093787.3.5338_21.peg or 1093787.3.5665_21.peg or 1093787.3.5842_21.peg. Rhea 25155; KEGG R00694; MetaNetX MNXR102631.
- O2 + keto-phenylpyruvate -> 2-Hydroxyphenylacetate + Carbon dioxide in the cytoplasm. Phenylpyruvate:Oxygen Oxidoreductase (Hydroxylating, Decarboxylating) (EC 1.13.11.27), encoded by PADK2_RS21325 or PADK2_RS01205 or WP_003118114.1 or WP_003117128.1 or PADK2_RS21325 or PADK2_RS01205 or WP_003118114.1 or WP_003117128.1. Rhea 31110; KEGG R01372; MetaNetX MNXR103126.
- O2 + L-phenylalanine + 5,6,7,8-tetrahydrobiopterin -> 4a-hydroxytetrahydrobiopterin + L-tyrosine in the cytoplasm. L-Phenylalanine, Tetrahydrobiopterin:Oxygen Oxidoreductase (4-Hydroxylating), encoded by WP_003114241.1 or PADK2_RS21290. Rhea 15904; KEGG R01518; MetaNetX MNXR102633.
- proton + L-phenylalanine -> Carbon dioxide + 2-phenylethanamine in the cytoplasm. L-Phenylalanine Carboxy-Lyase (EC 4.1.1.28, 4.1.1.53), encoded by WP_003103713.1 or PADK2_RS05970. Rhea 19720; KEGG R00699; MetaNetX MNXR102650.
- L-phenylalanine <-> trans-Cinnamate + Ammonium in the cytoplasm. L-Phenylalanine ammonia-lyase, encoded by PADK2_RS26955 or WP_003114461.1 or PADK2_RS26980.
- D-Erythrose 4-phosphate + Water + Phosphoenolpyruvate -> 2-Dehydro-3-deoxy-D-arabino-heptonate 7-phosphate + hydrogenphosphate in the cytoplasm. 3-deoxy-D-arabino-heptulosonate 7-phosphate synthetase (EC 4.1.2.15), encoded by (PADK2_RS16930 or PADK2_RS09725) and PADK2_RS10240 and unknown gene. MetaNetX MNXR1486.
- 2-Dehydro-3-deoxy-D-arabino-heptonate 7-phosphate -> 3-Dehydroquinate + hydrogenphosphate in the cytoplasm. 3-dehydroquinate synthase (EC 4.2.3.4), encoded by WP_003116138.1 or PADK2_RS26685. MetaNetX MNXR1594.
- 3-Dehydroquinate -> 3-Dehydroshikimate + Water in the cytoplasm. 3-dehydroquinate dehydratase, irreversible (EC 4.2.1.10), encoded by PADK2_RS25710 or PADK2_RS01220. MetaNetX MNXR55233.
- 3-Dehydroshikimate + proton + Nicotinamide adenine dinucleotide phosphate - reduced <-> Nicotinamide adenine dinucleotide phosphate + Shikimate in the cytoplasm. shikimate dehydrogenase (EC 1.1.1.25), encoded by PADK2_RS00125 or PADK2_RS01215 or WP_003118115.1 or WP_003111201.1. MetaNetX MNXR55917.
- ATP + Shikimate -> ADP + proton + Shikimate 5-phosphate in the cytoplasm. shikimate kinase (EC 2.7.1.71), encoded by 1093787.3.5407_1.peg. MetaNetX MNXR4842.
- Phosphoenolpyruvate + Shikimate 5-phosphate <-> 5-O-(1-Carboxyvinyl)-3-phosphoshikimate + hydrogenphosphate in the cytoplasm. 3-phosphoshikimate 1-carboxyvinyltransferase (EC 2.5.1.19), encoded by 1093787.3.1751_23.peg. MetaNetX MNXR4464.
- 5-O-(1-Carboxyvinyl)-3-phosphoshikimate -> chorismate + hydrogenphosphate in the cytoplasm. chorismate synthase (EC 4.2.3.5), encoded by 1093787.3.3507.peg. MetaNetX MNXR1160.
- chorismate -> Prephenate in the cytoplasm. chorismate mutase (EC 5.4.99.5), encoded by 1093787.3.1749_10_13.peg. MetaNetX MNXR1159.
- L-Arogenate + Oxaloacetate <-> L-aspartate + Prephenate in the cytoplasm. L-arogenate:2-oxoglutarate aminotransferase (EC 2.6.1.57), encoded by 1093787.3.1765_16.peg or 1093787.3.3139_21.peg or 1093787.3.4700_20.peg or 1093787.3.5338_21.peg or 1093787.3.5665_21.peg or 1093787.3.5842_21.peg. MetaNetX MNXR8691.
- proton + Prephenate -> Carbon dioxide + Water + keto-phenylpyruvate in the cytoplasm. prephenate dehydratase (EC 4.2.1.51), encoded by 1093787.3.1421_13_12.peg or 1093787.3.1749_10_13.peg. MetaNetX MNXR4404.
- 2 L-dopa <-> 2 3-(4-hydroxyphenyl)pyruvate + 2 Ammonium in the cytoplasm. 3,4-dihydroxy-L-phenylalanine:oxygen oxidoreductase (deaminating), encoded by WP_023980764.1.
- Water + 2-Hydroxy-6-oxonona-2,4-diene-1,9-dioate -> proton + 2-Oxopent-4-enoate + Succinate in the cytoplasm. 2-hydroxy-6-ketonona-2,4-dienedioic acid hydrolase (EC 3.7.1.-), encoded by PADK2_RS09935. MetaNetX MNXR71753.
- Water + 2-hydroxy-6-ketononatrienedioate -> Fumarate + proton + 2-Oxopent-4-enoate in the cytoplasm. 2-hydroxy-6-ketononotrienedioate hydrolase (EC 3.7.1.14), encoded by PADK2_RS09935. MetaNetX MNXR79300.
- Water + Nicotinamide adenine dinucleotide + phenylacetaldehyde -> 2 proton + Nicotinamide adenine dinucleotide - reduced + phenylacetate in the cytoplasm. Phenylacetaldehyde:NAD+ Oxidoreductase Phenylalanine Metabolism Styrene Degradation (EC 1.2.1.5), encoded by PADK2_RS04030. MetaNetX MNXR652.

Genes: 1093787.3.1421_13_12.peg, 1093787.3.1749_10_13.peg, 1093787.3.3507.peg, PADK2_RS16930, PADK2_RS09725, PADK2_RS10240, WP_023980764.1, WP_003116138.1, PADK2_RS26685, PADK2_RS25710, PADK2_RS01220, PADK2_RS09935, 1093787.3.1765_16.peg, 1093787.3.3139_21.peg, 1093787.3.4700_20.peg, 1093787.3.5338_21.peg, 1093787.3.5665_21.peg, 1093787.3.5842_21.peg, WP_003114241.1, PADK2_RS21290, WP_003103713.1, PADK2_RS05970, PADK2_RS21325, PADK2_RS01205, WP_003118114.1, WP_003117128.1, 1093787.3.1751_23.peg, PADK2_RS26955, WP_003114461.1, PADK2_RS26980, PADK2_RS00125, PADK2_RS01215, WP_003118115.1, WP_003111201.1, 1093787.3.5407_1.peg, PADK2_RS04030

Subsystem: Phenylalanine metabolism